One subsystem of Lactobacillus rhamnosus strain Lrh24 (Tjmoutinho/Lactobacillus), a genome-scale metabolic model of Lacticaseibacillus rhamnosus: 8 reactions and 6 genes.
The model file names no subsystems; reactions are grouped by the subsystem or pathway that their identifiers have in BiGG, VMH, KEGG or MetaCyc, so a group may be only a fragment of its pathway.

1. Acetyl-L,L-diaminopimelate aminotransferase, EC 2.6.1.-
   2-Oxoglutarate + N-acetyl-LL-2,6-diaminopimelate ⇌ L-Glutamate + L-2-Acetamido-6-oxopimelate  (cytosol)
   Genes: 47715_._162_._peg_._1477 or 47715_._162_._peg_._532

2. Acetyl-CoA:L-2,3,4,5-tetrahydrodipicolinate N2-acetyltransferase, EC 2.3.1.89
   H2O + Acetyl-CoA + tetrahydrodipicolinate ⇌ CoA + L-2-Acetamido-6-oxopimelate  (cytosol)
   Genes: 47715_._162_._peg_._1869

3. N6-Acetyl-LL-2,6-diaminoheptanedioate amidohydrolase, EC 3.5.1.47
   H2O + N-acetyl-LL-2,6-diaminopimelate ⇌ Acetate + LL-2,6-Diaminopimelate  (cytosol)
   Genes: 47715_._162_._peg_._1868

4. LL-2,6-Diaminoheptanedioate 2-epimerase, EC 5.1.1.7
   LL-2,6-Diaminopimelate ⇌ meso-2,6-Diaminopimelate  (cytosol)
   Genes: 47715_._162_._peg_._1873

5. meso-2,6-diaminoheptanedioate carboxy-lyase (L-lysine-forming), EC 4.1.1.20
   H+ + meso-2,6-Diaminopimelate ⇌ CO2 + L-Lysine  (cytosol)
   Genes: 47715_._162_._peg_._1870

6. UDP-N-acetylmuramoyl-L-alanyl-D-glutamate:(L)-meso-2,6-diaminoheptanedioate gamma-ligase (ADP-forming), EC 6.3.2.13
   ATP + meso-2,6-Diaminopimelate + UDP-N-acetylmuramoyl-L-alanyl-D-glutamate → ADP + Phosphate + H+ + UDP-N-acetylmuramoyl-L-alanyl-D-gamma-glutamyl-meso-2-6-diaminopimelate  (cytosol)

7. UDP-N-acetylmuramoyl-L-alanyl-D-glutamyl-meso-2,6-diaminoheptanedioate:D-alanyl-D-alanine ligase(ADP-forming), EC 6.3.2.10, 6.3.2.15
   ATP + Ala-Ala + UDP-N-acetylmuramoyl-L-alanyl-D-gamma-glutamyl-meso-2-6-diaminopimelate → ADP + Phosphate + H+ + UDP-N-acetylmuramoyl-L-alanyl-D-glutamyl-6-carboxy-L-lysyl-D-alanyl- D-alanine  (cytosol)

8. rxn03012, EC 3.5.99.-
   L-2-Amino-6-oxopimelate → H2O + H+ + tetrahydrodipicolinate  (cytosol)

Subsystem: Lysine biosynthesis